A KEGG organism pathway
Organism: Sphingomonas sp. M1-B02 (Prokaryotes > Bacteria > Alphaproteobacteria > Sphingomonas)
Projected from a reference pathway through KEGG orthologs, so not all of it need apply to this organism.
Only part of this genome's gene assignments is listed here.

Reaction sequence 1
1. Acetyl-[acyl-carrier protein] + Malonyl-[acyl-carrier protein] => Acetoacetyl-[acp]. Acetyl-[acyl-carrier protein] + Malonyl-[acyl-carrier protein] <=> Acetoacetyl-[acp] + CO2 + Acyl-carrier protein (R04355, EC 2.3.1.179). Catalysed by 3-oxoacyl-[acyl-carrier-protein] synthase II: fabF (OKW87_05285).
2. Acetoacetyl-[acp] => (3R)-3-Hydroxybutanoyl-[acyl-carrier protein]. (3R)-3-Hydroxybutanoyl-[acyl-carrier protein] + NADP+ <=> Acetoacetyl-[acp] + NADPH + H+ (R04533, EC 1.1.1.100). Catalysed by 3-oxoacyl-[acyl-carrier protein] reductase: OKW87_05540.
3. (3R)-3-Hydroxybutanoyl-[acyl-carrier protein] => But-2-enoyl-[acyl-carrier protein]. (3R)-3-Hydroxybutanoyl-[acyl-carrier protein] <=> But-2-enoyl-[acyl-carrier protein] + H2O (R04428, EC 4.2.1.59). Catalysed by 3-hydroxyacyl-[acyl-carrier-protein] dehydratase: fabZ (OKW87_03670).
4. But-2-enoyl-[acyl-carrier protein] => Butyryl-[acp]. Butyryl-[acp] + NAD+ <=> But-2-enoyl-[acyl-carrier protein] + NADH + H+ (R04429, EC 1.3.1.9). Catalysed by enoyl-[acyl-carrier protein] reductase I: fabI (OKW87_12805). Alternatively: Butyryl-[acp] + NADP+ <=> But-2-enoyl-[acyl-carrier protein] + NADPH + H+ (R04430, EC 1.3.1.10). Catalysed by enoyl-[acyl-carrier protein] reductase I: fabI.
5. Butyryl-[acp] + Malonyl-[acyl-carrier protein] => 3-Oxohexanoyl-[acp]. Butyryl-[acp] + Malonyl-[acyl-carrier protein] <=> 3-Oxohexanoyl-[acp] + CO2 + Acyl-carrier protein (R04952, EC 2.3.1.179). Catalysed by 3-oxoacyl-[acyl-carrier-protein] synthase II: fabF.
6. 3-Oxohexanoyl-[acp] => (3R)-3-Hydroxyhexanoyl-[acyl-carrier protein]. (3R)-3-Hydroxyhexanoyl-[acyl-carrier protein] + NADP+ <=> 3-Oxohexanoyl-[acp] + NADPH + H+ (R04953, EC 1.1.1.100). Catalysed by 3-oxoacyl-[acyl-carrier protein] reductase: OKW87_05540.
7. (3R)-3-Hydroxyhexanoyl-[acyl-carrier protein] => trans-Hex-2-enoyl-[acp]. (3R)-3-Hydroxyhexanoyl-[acyl-carrier protein] <=> trans-Hex-2-enoyl-[acp] + H2O (R04954, EC 4.2.1.59). Catalysed by 3-hydroxyacyl-[acyl-carrier-protein] dehydratase: fabZ.
8. trans-Hex-2-enoyl-[acp] => Hexanoyl-[acp]. Hexanoyl-[acp] + NAD+ <=> trans-Hex-2-enoyl-[acp] + NADH + H+ (R04955, EC 1.3.1.9). Catalysed by enoyl-[acyl-carrier protein] reductase I: fabI. Alternatively: Hexanoyl-[acp] + NADP+ <=> trans-Hex-2-enoyl-[acp] + NADPH + H+ (R04956, EC 1.3.1.10). Catalysed by enoyl-[acyl-carrier protein] reductase I: fabI.
9. Hexanoyl-[acp] + Malonyl-[acyl-carrier protein] => 3-Oxooctanoyl-[acp]. Hexanoyl-[acp] + Malonyl-[acyl-carrier protein] <=> 3-Oxooctanoyl-[acp] + CO2 + Acyl-carrier protein (R04957, EC 2.3.1.179). Catalysed by 3-oxoacyl-[acyl-carrier-protein] synthase II: fabF.
10. 3-Oxooctanoyl-[acp] => (3R)-3-Hydroxyoctanoyl-[acyl-carrier protein]. (3R)-3-Hydroxyoctanoyl-[acyl-carrier protein] + NADP+ <=> 3-Oxooctanoyl-[acp] + NADPH + H+ (R04536, EC 1.1.1.100). Catalysed by 3-oxoacyl-[acyl-carrier protein] reductase: OKW87_05540.
11. (3R)-3-Hydroxyoctanoyl-[acyl-carrier protein] => trans-Oct-2-enoyl-[acp]. (3R)-3-Hydroxyoctanoyl-[acyl-carrier protein] <=> trans-Oct-2-enoyl-[acp] + H2O (R04537, EC 4.2.1.59). Catalysed by 3-hydroxyacyl-[acyl-carrier-protein] dehydratase: fabZ.
12. trans-Oct-2-enoyl-[acp] => Octanoyl-[acp]. Octanoyl-[acp] + NAD+ <=> trans-Oct-2-enoyl-[acp] + NADH + H+ (R04958, EC 1.3.1.9). Catalysed by enoyl-[acyl-carrier protein] reductase I: fabI. Alternatively: Octanoyl-[acp] + NADP+ <=> trans-Oct-2-enoyl-[acp] + NADPH + H+ (R04959, EC 1.3.1.10). Catalysed by enoyl-[acyl-carrier protein] reductase I: fabI.
13. Octanoyl-[acp] + Malonyl-[acyl-carrier protein] => 3-Oxodecanoyl-[acp]. Octanoyl-[acp] + Malonyl-[acyl-carrier protein] <=> 3-Oxodecanoyl-[acp] + CO2 + Acyl-carrier protein (R04960, EC 2.3.1.179). Catalysed by 3-oxoacyl-[acyl-carrier-protein] synthase II: fabF.
14. 3-Oxodecanoyl-[acp] => (3R)-3-Hydroxydecanoyl-[acyl-carrier protein]. (3R)-3-Hydroxydecanoyl-[acyl-carrier protein] + NADP+ <=> 3-Oxodecanoyl-[acp] + NADPH (R04534, EC 1.1.1.100). Catalysed by 3-oxoacyl-[acyl-carrier protein] reductase: OKW87_05540.
15. (3R)-3-Hydroxydecanoyl-[acyl-carrier protein] => trans-Dec-2-enoyl-[acp]. (3R)-3-Hydroxydecanoyl-[acyl-carrier protein] <=> trans-Dec-2-enoyl-[acp] + H2O (R04535, EC 4.2.1.59). Catalysed by 3-hydroxyacyl-[acyl-carrier-protein] dehydratase: fabZ.
16. trans-Dec-2-enoyl-[acp] => Decanoyl-[acp]. Decanoyl-[acp] + NAD+ <=> trans-Dec-2-enoyl-[acp] + NADH + H+ (R04961, EC 1.3.1.9). Catalysed by enoyl-[acyl-carrier protein] reductase I: fabI. Alternatively: Decanoyl-[acp] + NADP+ <=> trans-Dec-2-enoyl-[acp] + NADPH + H+ (R04962, EC 1.3.1.10). Catalysed by enoyl-[acyl-carrier protein] reductase I: fabI.
17. Decanoyl-[acp] + Malonyl-[acyl-carrier protein] => 3-Oxododecanoyl-[acp]. Decanoyl-[acp] + Malonyl-[acyl-carrier protein] <=> 3-Oxododecanoyl-[acp] + CO2 + Acyl-carrier protein (R04963, EC 2.3.1.179). Catalysed by 3-oxoacyl-[acyl-carrier-protein] synthase II: fabF.
18. 3-Oxododecanoyl-[acp] => (3R)-3-Hydroxydodecanoyl-[acyl-carrier protein]. (3R)-3-Hydroxydodecanoyl-[acyl-carrier protein] + NADP+ <=> 3-Oxododecanoyl-[acp] + NADPH + H+ (R04964, EC 1.1.1.100). Catalysed by 3-oxoacyl-[acyl-carrier protein] reductase: OKW87_05540.
19. (3R)-3-Hydroxydodecanoyl-[acyl-carrier protein] => trans-Dodec-2-enoyl-[acp]. (3R)-3-Hydroxydodecanoyl-[acyl-carrier protein] <=> trans-Dodec-2-enoyl-[acp] + H2O (R04965, EC 4.2.1.59). Catalysed by 3-hydroxyacyl-[acyl-carrier-protein] dehydratase: fabZ.
20. trans-Dodec-2-enoyl-[acp] => Dodecanoyl-[acyl-carrier protein]. Dodecanoyl-[acyl-carrier protein] + NAD+ <=> trans-Dodec-2-enoyl-[acp] + NADH + H+ (R04724, EC 1.3.1.9). Catalysed by enoyl-[acyl-carrier protein] reductase I: fabI. Alternatively: Dodecanoyl-[acyl-carrier protein] + NADP+ <=> trans-Dodec-2-enoyl-[acp] + NADPH + H+ (R04725, EC 1.3.1.10). Catalysed by enoyl-[acyl-carrier protein] reductase I: fabI.
21. Dodecanoyl-[acyl-carrier protein] + Malonyl-[acyl-carrier protein] => 3-Oxotetradecanoyl-[acp]. Dodecanoyl-[acyl-carrier protein] + Malonyl-[acyl-carrier protein] <=> 3-Oxotetradecanoyl-[acp] + CO2 + Acyl-carrier protein (R04726, EC 2.3.1.179). Catalysed by 3-oxoacyl-[acyl-carrier-protein] synthase II: fabF.
22. 3-Oxotetradecanoyl-[acp] => (3R)-3-Hydroxytetradecanoyl-[acyl-carrier protein]. (3R)-3-Hydroxytetradecanoyl-[acyl-carrier protein] + NADP+ <=> 3-Oxotetradecanoyl-[acp] + NADPH + H+ (R04566, EC 1.1.1.100). Catalysed by 3-oxoacyl-[acyl-carrier protein] reductase: OKW87_05540.
23. (3R)-3-Hydroxytetradecanoyl-[acyl-carrier protein] => trans-Tetradec-2-enoyl-[acp]. (3R)-3-Hydroxytetradecanoyl-[acyl-carrier protein] <=> trans-Tetradec-2-enoyl-[acp] + H2O (R04568, EC 4.2.1.59). Catalysed by 3-hydroxyacyl-[acyl-carrier-protein] dehydratase: fabZ.
24. trans-Tetradec-2-enoyl-[acp] => Tetradecanoyl-[acp]. Tetradecanoyl-[acp] + NAD+ <=> trans-Tetradec-2-enoyl-[acp] + NADH + H+ (R04966, EC 1.3.1.9). Catalysed by enoyl-[acyl-carrier protein] reductase I: fabI. Alternatively: Tetradecanoyl-[acp] + NADP+ <=> trans-Tetradec-2-enoyl-[acp] + NADPH + H+ (R04967, EC 1.3.1.10). Catalysed by enoyl-[acyl-carrier protein] reductase I: fabI.
25. Tetradecanoyl-[acp] + Malonyl-[acyl-carrier protein] => 3-Oxohexadecanoyl-[acp]. Tetradecanoyl-[acp] + Malonyl-[acyl-carrier protein] <=> 3-Oxohexadecanoyl-[acp] + CO2 + Acyl-carrier protein (R04968, EC 2.3.1.179). Catalysed by 3-oxoacyl-[acyl-carrier-protein] synthase II: fabF.
26. 3-Oxohexadecanoyl-[acp] => (3R)-3-Hydroxypalmitoyl-[acyl-carrier protein]. (3R)-3-Hydroxypalmitoyl-[acyl-carrier protein] + NADP+ <=> 3-Oxohexadecanoyl-[acp] + NADPH + H+ (R04543, EC 1.1.1.100). Catalysed by 3-oxoacyl-[acyl-carrier protein] reductase: OKW87_05540.
27. (3R)-3-Hydroxypalmitoyl-[acyl-carrier protein] => trans-Hexadec-2-enoyl-[acp]. (3R)-3-Hydroxypalmitoyl-[acyl-carrier protein] <=> trans-Hexadec-2-enoyl-[acp] + H2O (R04544, EC 4.2.1.59). Catalysed by 3-hydroxyacyl-[acyl-carrier-protein] dehydratase: fabZ.
28. trans-Hexadec-2-enoyl-[acp] => Hexadecanoyl-[acp]. Hexadecanoyl-[acp] + NAD+ <=> trans-Hexadec-2-enoyl-[acp] + NADH + H+ (R04969, EC 1.3.1.9). Catalysed by enoyl-[acyl-carrier protein] reductase I: fabI. Alternatively: Hexadecanoyl-[acp] + NADP+ <=> trans-Hexadec-2-enoyl-[acp] + NADPH + H+ (R04970, EC 1.3.1.10). Catalysed by enoyl-[acyl-carrier protein] reductase I: fabI.

Further reactions
- Palmitoyl-CoA => trans-Hexadec-2-enoyl-CoA. Palmitoyl-CoA + FAD <=> trans-Hexadec-2-enoyl-CoA + FADH2 (R01279, EC 1.3.8.7). Catalysed by acyl-CoA dehydrogenase: OKW87_02655, OKW87_02695.
- Tetradecanoyl-CoA => trans-Tetradec-2-enoyl-CoA. Tetradecanoyl-CoA + FAD <=> trans-Tetradec-2-enoyl-CoA + FADH2 (R03990, EC 1.3.8.7). Catalysed by acyl-CoA dehydrogenase: OKW87_02655, OKW87_02695.
- Lauroyl-CoA => 2-trans-Dodecenoyl-CoA. Lauroyl-CoA + FAD <=> 2-trans-Dodecenoyl-CoA + FADH2 (R03857, EC 1.3.8.7). Catalysed by acyl-CoA dehydrogenase: OKW87_02655, OKW87_02695.
- Decanoyl-CoA => trans-Dec-2-enoyl-CoA. Decanoyl-CoA + FAD <=> trans-Dec-2-enoyl-CoA + FADH2 (R04754, EC 1.3.8.7). Catalysed by acyl-CoA dehydrogenase: OKW87_02655, OKW87_02695.
- Octanoyl-CoA => trans-Oct-2-enoyl-CoA. Octanoyl-CoA + FAD <=> trans-Oct-2-enoyl-CoA + FADH2 (R03777, EC 1.3.8.7). Catalysed by acyl-CoA dehydrogenase: OKW87_02655, OKW87_02695.
- Hexanoyl-CoA => trans-Hex-2-enoyl-CoA. Hexanoyl-CoA + FAD <=> trans-Hex-2-enoyl-CoA + FADH2 (R04751, EC 1.3.8.7). Catalysed by acyl-CoA dehydrogenase: OKW87_02655, OKW87_02695.
- 3-Oxohexanoyl-CoA <=> Butanoyl-CoA + Acetyl-CoA. Acetyl-CoA + Butanoyl-CoA <=> CoA + 3-Oxohexanoyl-CoA (R01177, EC 2.3.1.9). Catalysed by acetyl-CoA C-acetyltransferase: OKW87_04445, OKW87_05560.
- Butanoyl-CoA <=> Crotonoyl-CoA. Butanoyl-CoA + FAD <=> FADH2 + Crotonoyl-CoA (R01175, EC 1.3.8.7). Catalysed by acyl-CoA dehydrogenase: OKW87_02655, OKW87_02695.
- Acetoacetyl-CoA <=> Acetyl-CoA. 2 Acetyl-CoA <=> CoA + Acetoacetyl-CoA (R00238, EC 2.3.1.9). Catalysed by acetyl-CoA C-acetyltransferase: OKW87_04445, OKW87_05560.
- Acetyl-CoA => Malonyl-CoA. ATP + Acetyl-CoA + HCO3- <=> ADP + Orthophosphate + Malonyl-CoA (R00742, EC 6.4.1.2). Catalysed by acetyl-CoA carboxylase, biotin carboxylase subunit: accC (OKW87_16825); acetyl-CoA carboxylase carboxyl transferase subunit beta: accD (OKW87_03440); acetyl-CoA carboxylase biotin carboxyl carrier protein: accB (OKW87_16830).
- Hexadecanoic acid => Palmitoyl-CoA. ATP + Hexadecanoic acid + CoA <=> AMP + Palmitoyl-CoA + Diphosphate (R01280, EC 6.2.1.3). Catalysed by long-chain-fatty-acid---CoA ligase: OKW87_07180.
- Hexadecanoyl-[acp] => 3-Oxostearoyl-[acp]. Hexadecanoyl-[acp] + Malonyl-[acyl-carrier protein] <=> 3-Oxostearoyl-[acp] + Acyl-carrier protein + CO2 (R07762, EC 2.3.1.179). Catalysed by 3-oxoacyl-[acyl-carrier-protein] synthase II: fabF.
- 3-Oxostearoyl-[acp] => (3R)-3-Hydroxyoctadecanoyl-[acyl-carrier protein]. 3-Oxostearoyl-[acp] + NADPH + H+ <=> (3R)-3-Hydroxyoctadecanoyl-[acyl-carrier protein] + NADP+ (R07763, EC 1.1.1.100). Catalysed by 3-oxoacyl-[acyl-carrier protein] reductase: OKW87_05540.
- (3R)-3-Hydroxyoctadecanoyl-[acyl-carrier protein] => (2E)-Octadecenoyl-[acp]. (3R)-3-Hydroxyoctadecanoyl-[acyl-carrier protein] <=> (2E)-Octadecenoyl-[acp] + H2O (R07764, EC 2.3.1.-, 4.2.1.-). Catalysed by 3-hydroxyacyl-[acyl-carrier-protein] dehydratase: fabZ.
- (2E)-Octadecenoyl-[acp] => Octadecanoyl-[acyl-carrier protein]. (2E)-Octadecenoyl-[acp] + NADH + H+ <=> Octadecanoyl-[acyl-carrier protein] + NAD+ (R07765, EC 1.3.1.9). Catalysed by enoyl-[acyl-carrier protein] reductase I: fabI.

This pathway is Fatty acid metabolism - Sphingomonas sp. M1-B02.
KEGG pathway spmb01212
Class: Pathway map

Modules complete in this genome
- beta-Oxidation, acyl-CoA synthesis (M00086)
- Fatty acid biosynthesis, elongation (M00083)
- beta-Oxidation (M00087)
